Metabolic pathways - Corynebacterium diphtheriae PW8 (part 5 of 5)
KEGG pathway cdw01100
Organism: Corynebacterium diphtheriae PW8 (Prokaryotes > Bacteria > Actinomycetota > Corynebacterium)
Genes are placed on KEGG's reference pathway by orthology. The organism may not use every step.

Further reactions
Heme <=> Heme O. Heme + H2O + trans,trans-Farnesyl diphosphate <=> Heme O + Diphosphate (R07411, EC 2.5.1.141). Catalysed by heme o synthase: ctaB (CDPW8_1279).
Heme O <=> Heme A. Heme O + H2O + 2 Acceptor <=> Heme A + 2 Reduced acceptor (R07412, EC 1.17.99.9). Catalysed by heme a synthase: ctaA (CDPW8_1278).
Heme <=> Biliverdin. Heme + 6 Reduced ferredoxin + 3 Oxygen + 6 H+ <=> Biliverdin + Fe2+ + CO + 6 Oxidized ferredoxin + 3 H2O (R11579, EC 1.14.15.20). Catalysed by heme oxygenase (biliverdin-producing, ferredoxin): hmuO (CDPW8_1660).
Hydroxyproline <=> L-1-Pyrroline-3-hydroxy-5-carboxylate. Hydroxyproline + NAD+ <=> L-1-Pyrroline-3-hydroxy-5-carboxylate + NADH + H+ (R03291, EC 1.5.1.2). Catalysed by pyrroline-5-carboxylate reductase: proC.
Hydroxyproline <=> L-1-Pyrroline-3-hydroxy-5-carboxylate. Hydroxyproline + NADP+ <=> L-1-Pyrroline-3-hydroxy-5-carboxylate + NADPH + H+ (R03293, EC 1.5.1.2). Catalysed by pyrroline-5-carboxylate reductase: proC.
alpha-D-Ribose 1-phosphate <=> D-Ribose 5-phosphate (R01057, EC 5.4.2.2). Catalysed by phosphoglucomutase: pgm.
UMP <=> UTP. UTP + H2O <=> UMP + Diphosphate (R00662, EC 3.6.1.-). Catalysed by nucleoside triphosphate pyrophosphatase: maf.
UMP <=> Uridine. UMP + H2O <=> Uridine + Orthophosphate (R00963, EC 3.1.3.5). Catalysed by 5'-nucleotidase: CDPW8_1685.
UMP <=> Uracil. UMP + Diphosphate <=> Uracil + 5-Phospho-alpha-D-ribose 1-diphosphate (R00966, EC 2.4.2.9). Catalysed by uracil phosphoribosyltransferase: upp (CDPW8_0642); pyrimidine operon attenuation protein / uracil phosphoribosyltransferase: pyrR (CDPW8_1313).
Thiamin diphosphate <=> Thiamin monophosphate. Thiamin diphosphate + H2O <=> Thiamin monophosphate + Orthophosphate (R00615, EC 3.6.1.-). Catalysed by ribosome biogenesis GTPase / thiamine phosphate phosphatase: CDPW8_0707.
Thiamin diphosphate <=> Thiamin triphosphate. Thiamin diphosphate + ADP <=> Thiamin triphosphate + AMP (R11319, EC 2.7.4.3). Catalysed by adenylate kinase: adk.
Inositol 1-phosphate <=> myo-Inositol. Inositol 1-phosphate + H2O <=> myo-Inositol + Orthophosphate (R01185, EC 3.1.3.25). Catalysed by myo-inositol-1(or 4)-monophosphatase: suhB, impA.
1-Phosphatidyl-D-myo-inositol <=> Phosphatidyl-myo-inositol monomannoside. GDP-D-mannose + 1-Phosphatidyl-D-myo-inositol <=> GDP + Phosphatidyl-myo-inositol monomannoside (R12038, EC 2.4.1.345). Catalysed by phosphatidyl-myo-inositol alpha-mannosyltransferase: pimA (CDPW8_1374).
Triacylated phosphatidyl-myo-inositol monomannoside <=> Triacylated phosphatidyl-myo-inositol dimannoside. GDP-D-mannose + Triacylated phosphatidyl-myo-inositol monomannoside <=> GDP + Triacylated phosphatidyl-myo-inositol dimannoside (R12041, EC 2.4.1.346). Catalysed by phosphatidyl-myo-inositol dimannoside synthase: pimB' (CDPW8_1610).
Phosphatidyl-myo-inositol monomannoside <=> Phosphatidyl-myo-inositol dimannoside. GDP-D-mannose + Phosphatidyl-myo-inositol monomannoside <=> GDP + Phosphatidyl-myo-inositol dimannoside (R12040, EC 2.4.1.346). Catalysed by phosphatidyl-myo-inositol dimannoside synthase: pimB'.
2-Polyprenyl-6-methoxy-1,4-benzoquinone <=> 2-Polyprenyl-3-methyl-6-methoxy-1,4-benzoquinone. 2-Polyprenyl-6-methoxy-1,4-benzoquinone + S-Adenosyl-L-methionine <=> 2-Polyprenyl-3-methyl-6-methoxy-1,4-benzoquinone + S-Adenosyl-L-homocysteine (R08774). Catalysed by demethylmenaquinone methyltransferase / 2-methoxy-6-polyprenyl-1,4-benzoquinol methylase: ubiE.
Links Ubiquinol and Ubiquinone. 2 Ubiquinol + Oxygen + 4 H+ <=> 2 Ubiquinone + 2 H2O + 4 H+ (R11325, EC 7.1.1.7). Catalysed by cytochrome bd ubiquinol oxidase subunit I: CDPW8_1869; cytochrome bd ubiquinol oxidase subunit II: CDPW8_1870.
meso-2,6-Diaminoheptanedioate <=> UDP-N-acetylmuramoyl-L-alanyl-gamma-D-glutamyl-meso-2,6-diaminopimelate. ATP + UDP-N-acetylmuramoyl-L-alanyl-D-glutamate + meso-2,6-Diaminoheptanedioate <=> ADP + Orthophosphate + UDP-N-acetylmuramoyl-L-alanyl-gamma-D-glutamyl-meso-2,6-diaminopimelate (R02788, EC 6.3.2.13). Catalysed by UDP-N-acetylmuramoyl-L-alanyl-D-glutamate--2,6-diaminopimelate ligase: murE (CDPW8_1591).
UDP-N-acetylmuramoyl-L-alanyl-gamma-D-glutamyl-meso-2,6-diaminopimelate <=> UDP-N-acetylmuramoyl-L-alanyl-D-glutamyl-6-carboxy-L-lysyl-D-alanyl-D-alanine. ATP + UDP-N-acetylmuramoyl-L-alanyl-gamma-D-glutamyl-meso-2,6-diaminopimelate + D-Alanyl-D-alanine <=> ADP + Orthophosphate + UDP-N-acetylmuramoyl-L-alanyl-D-glutamyl-6-carboxy-L-lysyl-D-alanyl-D-alanine (R04617, EC 6.3.2.10). Catalysed by UDP-N-acetylmuramoyl-tripeptide--D-alanyl-D-alanine ligase: murF (CDPW8_1590).
UDP-N-acetylmuramoyl-L-alanyl-D-glutamyl-6-carboxy-L-lysyl-D-alanyl-D-alanine <=> Undecaprenyl-diphospho-N-acetylmuramoyl-L-alanyl-D-glutamyl-meso-2,6-diaminopimeloyl-D-alanyl-D-alanine. UDP-N-acetylmuramoyl-L-alanyl-D-glutamyl-6-carboxy-L-lysyl-D-alanyl-D-alanine + di-trans,poly-cis-Undecaprenyl phosphate <=> UMP + Undecaprenyl-diphospho-N-acetylmuramoyl-L-alanyl-D-glutamyl-meso-2,6-diaminopimeloyl-D-alanyl-D-alanine (R05630, EC 2.7.8.13). Catalysed by phospho-N-acetylmuramoyl-pentapeptide-transferase: mraY (CDPW8_1589).
Undecaprenyl-diphospho-N-acetylmuramoyl-L-alanyl-D-glutamyl-meso-2,6-diaminopimeloyl-D-alanyl-D-alanine <=> Undecaprenyl-diphospho-N-acetylmuramoyl-(N-acetylglucosamine)-L-alanyl-D-glutamyl-meso-2,6-diaminopimeloyl-D-alanyl-D-alanine. Undecaprenyl-diphospho-N-acetylmuramoyl-L-alanyl-D-glutamyl-meso-2,6-diaminopimeloyl-D-alanyl-D-alanine + UDP-N-acetyl-alpha-D-glucosamine <=> Undecaprenyl-diphospho-N-acetylmuramoyl-(N-acetylglucosamine)-L-alanyl-D-glutamyl-meso-2,6-diaminopimeloyl-D-alanyl-D-alanine + UDP (R05032, EC 2.4.1.227). Catalysed by UDP-N-acetylglucosamine--N-acetylmuramyl-(pentapeptide) pyrophosphoryl-undecaprenol N-acetylglucosamine transferase: murG (CDPW8_1586).
Sucrose <=> D-Glucose + D-Fructose. Sucrose + H2O <=> D-Fructose + D-Glucose (R00801, EC 3.2.1.20, 3.2.1.26). Catalysed by alpha-glucosidase: CDPW8_0531; beta-fructofuranosidase: CDPW8_0953.
UDP-glucose <=> alpha,alpha'-Trehalose 6-phosphate. UDP-glucose + alpha-D-Glucose 6-phosphate <=> UDP + alpha,alpha'-Trehalose 6-phosphate (R02737, EC 2.4.1.15). Catalysed by trehalose 6-phosphate synthase: otsA (CDPW8_1917).
alpha,alpha'-Trehalose 6-phosphate <=> alpha,alpha-Trehalose. alpha,alpha'-Trehalose 6-phosphate + H2O <=> alpha,alpha-Trehalose + Orthophosphate (R02778, EC 3.1.3.12). Catalysed by trehalose 6-phosphate phosphatase: CDPW8_1919.
3-Hydroxyanthranilate <=> Cinnavalininate. 2 3-Hydroxyanthranilate + 4 Oxygen <=> Cinnavalininate + 2 Superoxide + 2 Hydrogen peroxide + 2 H+ (R02670, EC 1.11.1.6). Catalysed by catalase: katA (CDPW8_0295).
Nicotinate D-ribonucleotide <=> Nicotinate. Nicotinate D-ribonucleotide + Diphosphate + ADP + Orthophosphate <=> Nicotinate + 5-Phospho-alpha-D-ribose 1-diphosphate + ATP + H2O + H+ (R01724, EC 6.3.4.21). Catalysed by nicotinate phosphoribosyltransferase: CDPW8_1830.
Nicotinate <=> Nicotinamide. Nicotinamide + H2O <=> Nicotinate + Ammonia (R01268, EC 3.5.1.19). Catalysed by nicotinamidase/pyrazinamidase: CDPW8_1812.
Nicotinate D-ribonucleotide <=> Deamino-NAD+. Deamino-NAD+ + H2O <=> AMP + Nicotinate D-ribonucleotide (R03004, EC 3.6.1.22). Catalysed by NAD+ diphosphatase: CDPW8_0725.
Nicotinate D-ribonucleotide <=> Nicotinate D-ribonucleoside. Nicotinate D-ribonucleotide + H2O <=> Nicotinate D-ribonucleoside + Orthophosphate (R03346, EC 3.1.3.5). Catalysed by 5'-nucleotidase: CDPW8_1685.
Nicotinate D-ribonucleoside <=> Nicotinate. Nicotinate D-ribonucleoside + Orthophosphate <=> Nicotinate + alpha-D-Ribose 1-phosphate + H+ (R02295, EC 2.4.2.1). Catalysed by purine-nucleoside phosphorylase: deoD.
NAD+ <=> NADP+. ATP + NAD+ <=> ADP + NADP+ (R00104, EC 2.7.1.23). Catalysed by NAD+ kinase: ppnK (CDPW8_1160).
dGDP <=> dGTP. dGTP + Pyruvate <=> dGDP + Phosphoenolpyruvate (R01858, EC 2.7.1.40). Catalysed by pyruvate kinase: pyk.
dGDP <=> dGMP. ATP + dGMP <=> ADP + dGDP (R02090, EC 2.7.4.8). Catalysed by guanylate kinase: gmk.
dCDP <=> dCMP. ATP + dCMP <=> ADP + dCDP (R01665, EC 2.7.4.25). Catalysed by CMP/dCMP kinase: cmk.
L-Alanine <=> D-Alanine (R00401, EC 5.1.1.1). Catalysed by alanine racemase: alr (CDPW8_0566).
Indole <=> L-Tryptophan. L-Serine + Indole <=> L-Tryptophan + H2O (R00674, EC 4.2.1.20). Catalysed by tryptophan synthase alpha chain: trpA; tryptophan synthase beta chain: trpB1, trpB2.
Pyridoxamine phosphate <=> Pyridoxamine. ATP + Pyridoxamine <=> ADP + Pyridoxamine phosphate (R02493, EC 2.7.1.35). Catalysed by pyridoxine kinase: CDPW8_1707.
D-Gluconic acid <=> 6-Phospho-D-gluconate. ATP + D-Gluconic acid <=> ADP + 6-Phospho-D-gluconate (R01737, EC 2.7.1.12). Catalysed by gluconokinase: gntK (CDPW8_0270).
O-Phospho-L-serine <=> L-Cysteine. O-Phospho-L-serine + Hydrogen sulfide <=> L-Cysteine + Orthophosphate (R07274, EC 2.5.1.47). Catalysed by cysteine synthase: cysK.
Thymine <=> Thymidine. Thymidine + Orthophosphate <=> Thymine + 2-Deoxy-D-ribose 1-phosphate (R01570, EC 2.4.2.4). Catalysed by thymidine phosphorylase: deoA (CDPW8_1938).
dTTP <=> dTMP. dTTP + H2O <=> dTMP + Diphosphate (R11323, EC 3.6.1.-). Catalysed by nucleoside triphosphate pyrophosphatase: maf.
Thymidine <=> dTMP. dTMP + H2O <=> Thymidine + Orthophosphate (R01569, EC 3.1.3.5). Catalysed by 5'-nucleotidase: CDPW8_1685.
7,8-Diaminononanoate <=> 8-Amino-7-(carboxyamino)nonanoate. 7,8-Diaminononanoate + CO2 <=> 8-Amino-7-(carboxyamino)nonanoate (R12933, EC 6.3.3.3). Catalysed by dethiobiotin synthetase: bioD1, bioD.
Biotin <=> Biotinyl-5'-AMP. ATP + Biotin <=> Diphosphate + Biotinyl-5'-AMP (R01074, EC 6.3.4.15). Catalysed by BirA family transcriptional regulator, biotin operon repressor / biotin---[acetyl-CoA-carboxylase] ligase: birA (CDPW8_0661).
Biotinyl-5'-AMP <=> Holo-[carboxylase]. Biotinyl-5'-AMP + Apo-[carboxylase] <=> AMP + Holo-[carboxylase] (R05145, EC 6.3.4.15). Catalysed by BirA family transcriptional regulator, biotin operon repressor / biotin---[acetyl-CoA-carboxylase] ligase: birA.
HCO3- <=> CO2. HCO3- + H+ <=> CO2 + H2O (R10092, EC 4.2.1.1). Catalysed by carbonic anhydrase: bca (CDPW8_1930).
ADP-glucose <=> alpha-Maltose 1-phosphate. ADP-glucose + D-Glucose 1-phosphate <=> ADP + alpha-Maltose 1-phosphate (R11530, EC 2.4.1.342). Catalysed by alpha-maltose-1-phosphate synthase: glgA (CDPW8_0955).
alpha-Maltose 1-phosphate <=> Amylose. alpha-Maltose 1-phosphate + Amylose(n) <=> Orthophosphate + Amylose(n+2) (R09994, EC 2.4.99.16). Catalysed by starch synthase (maltosyl-transferring): glgE (CDPW8_1040).
Maltose <=> D-Glucose. Maltose + H2O <=> 2 D-Glucose (R00028, EC 3.2.1.20). Catalysed by alpha-glucosidase: CDPW8_0531.
Maltose <=> D-Glucose. Amylose + n D-Glucose <=> n Maltose (R05196, EC 2.4.1.25). Catalysed by 4-alpha-glucanotransferase: malQ.
Tetrahydrobiopterin <=> 7,8-Dihydrobiopterin. Tetrahydrobiopterin + NADP+ <=> 7,8-Dihydrobiopterin + NADPH + H+ (R11765, EC 1.5.1.3). Catalysed by dihydrofolate reductase: CDPW8_0796.
Galactosylceramide <=> GM4. Galactosylceramide + N-Acetylneuraminate <=> GM4 + H2O (R04018, EC 3.2.1.18). Catalysed by sialidase-1: CDPW8_0344, nanH (CDPW8_0542).
Reduced FMN <=> FMN. Reduced FMN + NADP+ <=> FMN + NADPH + H+ (R05706, EC 1.5.1.38). Catalysed by FMN reductase: CDPW8_1428.
Propanoate <=> Propanoyl phosphate. ATP + Propanoate <=> ADP + Propanoyl phosphate (R01353, EC 2.7.2.1). Catalysed by acetate kinase: ackA.
D-Tagatose 6-phosphate <=> D-Tagatose 1,6-bisphosphate. D-Tagatose 6-phosphate + ATP <=> D-Tagatose 1,6-bisphosphate + ADP (R03236, EC 2.7.1.11). Catalysed by ATP-dependent phosphofructokinase / diphosphate-dependent phosphofructokinase: pfkA.
myo-Inositol 4-phosphate <=> myo-Inositol. myo-Inositol 4-phosphate + H2O <=> myo-Inositol + Orthophosphate (R01186, EC 3.1.3.25). Catalysed by myo-inositol-1(or 4)-monophosphatase: suhB, impA.
Glycerone <=> Glycerone phosphate. Phosphoenolpyruvate + Glycerone <=> Pyruvate + Glycerone phosphate (R01012, EC 2.7.1.121). Catalysed by phosphoenolpyruvate---glycerone phosphotransferase subunit DhaK: CDPW8_2314; phosphoenolpyruvate---glycerone phosphotransferase subunit DhaL: CDPW8_2315; phosphoenolpyruvate---glycerone phosphotransferase subunit DhaM: CDPW8_2316.
3,4-Dihydroxymandelaldehyde <=> 3,4-Dihydroxyphenylethyleneglycol. 3,4-Dihydroxyphenylethyleneglycol + NAD+ <=> 3,4-Dihydroxymandelaldehyde + NADH + H+ (R04880, EC 1.1.1.1). Catalysed by alcohol dehydrogenase, propanol-preferring: adhA.
3'-Phosphoadenylyl sulfate <=> Adenylyl sulfate. 3'-Phosphoadenylyl sulfate + H2O <=> Adenylyl sulfate + Orthophosphate (R00508, EC 3.1.3.7). Catalysed by 3'(2'), 5'-bisphosphate nucleotidase: cysQ (CDPW8_0798); bifunctional oligoribonuclease and PAP phosphatase NrnA: CDPW8_1466.
UDP-L-arabinose <=> UDP-L-arabinofuranose (R09009, EC 5.4.99.9). Catalysed by UDP-galactopyranose mutase: glf.
Raffinose <=> Melibiose. Raffinose + H2O <=> Melibiose + D-Fructose (R02410, EC 3.2.1.26). Catalysed by beta-fructofuranosidase: CDPW8_0953.
Stachyose <=> D-Gal alpha 1->6D-Gal alpha 1->6D-Glucose. Stachyose + H2O <=> D-Gal alpha 1->6D-Gal alpha 1->6D-Glucose + D-Fructose (R03635, EC 3.2.1.26). Catalysed by beta-fructofuranosidase: CDPW8_0953.
sn-Glycerol 3-phosphate <=> Glycerol. sn-Glycerol 3-phosphate + H2O <=> Glycerol + Orthophosphate (R00841, EC 3.1.3.21). Catalysed by glycerol-1-phosphatase: CDPW8_1157.
sn-Glycerol 3-phosphate <=> Glycerone phosphate. sn-Glycerol 3-phosphate + NAD+ <=> Glycerone phosphate + NADH + H+ (R00842, EC 1.1.1.94). Catalysed by glycerol-3-phosphate dehydrogenase (NAD(P)+): gpsA (CDPW8_1108).
sn-Glycerol 3-phosphate <=> Glycerone phosphate. sn-Glycerol 3-phosphate + NADP+ <=> Glycerone phosphate + NADPH + H+ (R00844, EC 1.1.1.94). Catalysed by glycerol-3-phosphate dehydrogenase (NAD(P)+): gpsA.
sn-Glycerol 3-phosphate <=> Glycerol. ATP + Glycerol <=> ADP + sn-Glycerol 3-phosphate (R00847, EC 2.7.1.30). Catalysed by glycerol kinase: glpK (CDPW8_2200).
sn-Glycerol 3-phosphate <=> Glycerone phosphate. sn-Glycerol 3-phosphate + FAD <=> Glycerone phosphate + FADH2 (R00848, EC 1.1.5.3). Catalysed by glycerol-3-phosphate dehydrogenase: glpD (CDPW8_2202).
N-Acetyl-D-glucosamine 6-phosphate <=> D-Glucosamine 6-phosphate. N-Acetyl-D-glucosamine 6-phosphate + H2O <=> D-Glucosamine 6-phosphate + Acetate (R02059, EC 3.5.1.25). Catalysed by N-acetylglucosamine-6-phosphate deacetylase: CDPW8_0520.
N-Acetyl-D-glucosamine 6-phosphate <=> N-Acetyl-D-mannosamine 6-phosphate (R02087, EC 5.1.3.9). Catalysed by N-acylglucosamine-6-phosphate 2-epimerase: CDPW8_0519.
CDP-diacylglycerol <=> Phosphatidylglycerophosphate. CDP-diacylglycerol + sn-Glycerol 3-phosphate <=> CMP + Phosphatidylglycerophosphate (R01801, EC 2.7.8.5). Catalysed by CDP-diacylglycerol---glycerol-3-phosphate 3-phosphatidyltransferase: pgsA2 (CDPW8_1449).
Cardiolipin <=> Phosphatidylglycerol. 2 Phosphatidylglycerol <=> Cardiolipin + Glycerol (R07390, EC 2.7.8.-). Catalysed by cardiolipin synthase A/B: cls (CDPW8_2016).
D-Glucose 6-phosphate <=> D-Glucose. ATP + D-Glucose <=> ADP + D-Glucose 6-phosphate (R00299, EC 2.7.1.2). Catalysed by glucokinase: CDPW8_0518, glk.
D-Glucose 6-phosphate <=> D-Fructose 6-phosphate (R00771, EC 5.3.1.9). Catalysed by glucose-6-phosphate isomerase: pgi.
D-Glucose 6-phosphate <=> 1D-myo-Inositol 3-phosphate (R07324, EC 5.5.1.4). Catalysed by myo-inositol-1-phosphate synthase: CDPW8_0083.
Cys-Gly <=> Glycine + L-Cysteine. Cys-Gly + H2O <=> L-Cysteine + Glycine (R00899, EC 3.4.11.1, 3.4.11.2). Catalysed by leucyl aminopeptidase: pepB (CDPW8_1626); aminopeptidase N: pepN (CDPW8_1791).
R-S-Cysteinylglycine <=> S-Substituted L-cysteine. R-S-Cysteinylglycine + H2O <=> S-Substituted L-cysteine + Glycine (R04951, EC 3.4.11.1, 3.4.11.2). Catalysed by leucyl aminopeptidase: pepB; aminopeptidase N: pepN.
Glutathione disulfide <=> Glutathione. Hydrogen peroxide + 2 Glutathione <=> Glutathione disulfide + 2 H2O (R00274, EC 1.11.1.9). Catalysed by glutathione peroxidase: gpx (CDPW8_1895).
Nitroalkane <=> Nitrite. Ethylnitronate + Oxygen + Reduced FMN <=> Acetaldehyde + Nitrite + FMN + H2O (R00025, EC 1.13.12.16). Catalysed by nitronate monooxygenase: CDPW8_1362.
L-Asparagine <=> L-Aspartate. L-Asparagine + H2O <=> L-Aspartate + Ammonia (R00485, EC 3.5.1.1). Catalysed by L-asparaginase: CDPW8_0479, ansA (CDPW8_1576).
L-Asparagine <=> L-Aspartate. ATP + L-Aspartate + L-Glutamine + H2O <=> AMP + Diphosphate + L-Asparagine + L-Glutamate (R00578, EC 6.3.5.4). Catalysed by asparagine synthase (glutamine-hydrolysing): ltsA (CDPW8_1619).
ITP <=> IMP. ITP + H2O <=> IMP + Diphosphate (R00720, EC 3.6.1.66). Catalysed by XTP/dITP diphosphohydrolase: CDPW8_1822.
ITP <=> IDP. ATP + IDP <=> ADP + ITP (R00722, EC 2.7.4.6). Catalysed by nucleoside-diphosphate kinase: ndk.
Ethanol <=> Acetaldehyde. Ethanol + NAD+ <=> Acetaldehyde + NADH + H+ (R00754, EC 1.1.1.1). Catalysed by alcohol dehydrogenase, propanol-preferring: adhA.
Dolichyl phosphate D-mannose <=> GDP-mannose + Dolichyl phosphate. GDP-mannose + Dolichyl phosphate <=> GDP + Dolichyl phosphate D-mannose (R01009, EC 2.4.1.83). Catalysed by dolichol-phosphate mannosyltransferase: ppm1 (CDPW8_1206).
D-Ribose <=> D-Ribose 5-phosphate. ATP + D-Ribose <=> ADP + D-Ribose 5-phosphate (R01051, EC 2.7.1.15). Catalysed by ribokinase: rbsK (CDPW8_0655).
O-Acetyl-L-homoserine <=> L-Homocysteine. O-Acetyl-L-homoserine + Hydrogen sulfide <=> L-Homocysteine + Acetate (R01287, EC 2.5.1.49). Catalysed by O-acetylhomoserine (thiol)-lyase: metY.
Cob(I)alamin <=> Cobamide coenzyme. ATP + Cob(I)alamin <=> Triphosphate + Cobamide coenzyme (R01492, EC 2.5.1.17). Catalysed by cob(I)alamin adenosyltransferase: CDPW8_1860; cob(I)alamin adenosyltransferase: CDPW8_1479.
Deoxycytidine <=> dCMP. dCMP + H2O <=> Deoxycytidine + Orthophosphate (R01664, EC 3.1.3.5). Catalysed by 5'-nucleotidase: CDPW8_1685.
(R)-S-Lactoylglutathione <=> (R)-Lactate. (R)-S-Lactoylglutathione + H2O <=> Glutathione + (R)-Lactate (R01736, EC 3.1.2.6). Catalysed by hydroxyacylglutathione hydrolase: CDPW8_1337.
O-Acetyl-L-homoserine <=> L-Homoserine. Acetyl-CoA + L-Homoserine <=> CoA + O-Acetyl-L-homoserine (R01776, EC 2.3.1.31). Catalysed by homoserine O-acetyltransferase/O-succinyltransferase: metX.
O-Acetyl-L-homoserine <=> L-Homocysteine. O-Acetyl-L-homoserine + Thiosulfate + Thioredoxin + H+ <=> L-Homocysteine + Sulfite + Thioredoxin disulfide + Acetate (R02026). Catalysed by O-acetylhomoserine (thiol)-lyase: metY.
Nicotinamide-beta-riboside <=> Nicotinamide. Nicotinamide-beta-riboside + Orthophosphate <=> Nicotinamide + alpha-D-Ribose 1-phosphate (R02294, EC 2.4.2.1). Catalysed by purine-nucleoside phosphorylase: deoD.
Nicotinamide-beta-riboside <=> Nicotinamide D-ribonucleotide. Nicotinamide D-ribonucleotide + H2O <=> Nicotinamide-beta-riboside + Orthophosphate (R02323, EC 3.1.3.5). Catalysed by 5'-nucleotidase: CDPW8_1685.
Nicotinamide D-ribonucleotide <=> NAD+. NAD+ + H2O <=> AMP + Nicotinamide D-ribonucleotide (R00103, EC 3.6.1.22). Catalysed by NAD+ diphosphatase: CDPW8_0725.
Nicotinamide D-ribonucleotide <=> NAD+. ATP + Nicotinamide D-ribonucleotide <=> Diphosphate + NAD+ (R00137, EC 2.7.7.18). Catalysed by nicotinate-nucleotide adenylyltransferase: nadD.
Deoxycytidine <=> Deoxyuridine. Deoxycytidine + H2O <=> Deoxyuridine + Ammonia (R02485, EC 3.5.4.5). Catalysed by cytidine deaminase: cdd.
Deoxyuridine <=> dUMP. dUMP + H2O <=> Deoxyuridine + Orthophosphate (R02102, EC 3.1.3.5). Catalysed by 5'-nucleotidase: CDPW8_1685.
Deoxyuridine <=> Uracil. Deoxyuridine + Orthophosphate <=> Uracil + 2-Deoxy-D-ribose 1-phosphate (R02484, EC 2.4.2.4, 2.4.2.1). Catalysed by thymidine phosphorylase: deoA; purine-nucleoside phosphorylase: deoD.
beta-D-Fructose 6-phosphate <=> alpha-D-Glucose 6-phosphate. alpha-D-Glucose 6-phosphate <=> beta-D-Fructose 6-phosphate (R02740, EC 5.3.1.9). Catalysed by glucose-6-phosphate isomerase: pgi.
2-Deoxy-D-ribose 5-phosphate <=> D-Glyceraldehyde 3-phosphate. 2-Deoxy-D-ribose 5-phosphate <=> D-Glyceraldehyde 3-phosphate + Acetaldehyde (R01066, EC 4.1.2.4). Catalysed by deoxyribose-phosphate aldolase: deoC (CDPW8_0288).
2-Deoxy-D-ribose 5-phosphate <=> Deoxyribose. 2-Deoxy-D-ribose 5-phosphate + ADP <=> Deoxyribose + ATP (R02750, EC 2.7.1.15). Catalysed by ribokinase: rbsK.
UDP-N-acetylmuramoyl-L-alanine <=> UDP-N-acetylmuramoyl-L-alanyl-D-glutamate. ATP + UDP-N-acetylmuramoyl-L-alanine + D-Glutamate <=> ADP + Orthophosphate + UDP-N-acetylmuramoyl-L-alanyl-D-glutamate (R02783, EC 6.3.2.9). Catalysed by UDP-N-acetylmuramoylalanine--D-glutamate ligase: murD (CDPW8_1588).
UDP-N-acetylmuramoyl-L-alanyl-gamma-D-glutamyl-L-lysine <=> UDPMurNAc(oyl-L-Ala-D-gamma-Glu-L-Lys-D-Ala-D-Ala). ATP + UDP-N-acetylmuramoyl-L-alanyl-gamma-D-glutamyl-L-lysine + D-Alanyl-D-alanine <=> ADP + Orthophosphate + UDPMurNAc(oyl-L-Ala-D-gamma-Glu-L-Lys-D-Ala-D-Ala) (R04573, EC 6.3.2.10). Catalysed by UDP-N-acetylmuramoyl-tripeptide--D-alanyl-D-alanine ligase: murF.
UDPMurNAc(oyl-L-Ala-D-gamma-Glu-L-Lys-D-Ala-D-Ala) <=> MurAc(oyl-L-Ala-D-gamma-Glu-L-Lys-D-Ala-D-Ala)-diphospho-undecaprenol. UDPMurNAc(oyl-L-Ala-D-gamma-Glu-L-Lys-D-Ala-D-Ala) + di-trans,poly-cis-Undecaprenyl phosphate <=> UMP + MurAc(oyl-L-Ala-D-gamma-Glu-L-Lys-D-Ala-D-Ala)-diphospho-undecaprenol (R05629, EC 2.7.8.13). Catalysed by phospho-N-acetylmuramoyl-pentapeptide-transferase: mraY.
MurAc(oyl-L-Ala-D-gamma-Glu-L-Lys-D-Ala-D-Ala)-diphospho-undecaprenol <=> Undecaprenyl-diphospho-N-acetylmuramoyl-(N-acetylglucosamine)-L-alanyl-gamma-D-glutamyl-L-lysyl-D-alanyl-D-alanine. MurAc(oyl-L-Ala-D-gamma-Glu-L-Lys-D-Ala-D-Ala)-diphospho-undecaprenol + UDP-N-acetyl-alpha-D-glucosamine <=> Undecaprenyl-diphospho-N-acetylmuramoyl-(N-acetylglucosamine)-L-alanyl-gamma-D-glutamyl-L-lysyl-D-alanyl-D-alanine + UDP (R05662, EC 2.4.1.227). Catalysed by UDP-N-acetylglucosamine--N-acetylmuramyl-(pentapeptide) pyrophosphoryl-undecaprenol N-acetylglucosamine transferase: murG.
Undecaprenyl-diphospho-N-acetylmuramoyl-(N-acetylglucosamine)-L-alanyl-gamma-D-glutamyl-L-lysyl-D-alanyl-D-alanine <=> Undecaprenyl-diphospho-N-acetylmuramoyl-(N-acetylglucosamine)-L-alanyl-D-isoglutaminyl-L-lysyl-D-alanyl-D-alanine. ATP + Undecaprenyl-diphospho-N-acetylmuramoyl-(N-acetylglucosamine)-L-alanyl-gamma-D-glutamyl-L-lysyl-D-alanyl-D-alanine + Ammonia <=> ADP + Orthophosphate + Undecaprenyl-diphospho-N-acetylmuramoyl-(N-acetylglucosamine)-L-alanyl-D-isoglutaminyl-L-lysyl-D-alanyl-D-alanine (R05030, EC 6.3.5.13). Catalysed by lipid II isoglutaminyl synthase (glutamine-hydrolysing): CDPW8_0278; lipid II isoglutaminyl synthase (glutamine-hydrolysing): CDPW8_0279.
XTP <=> Xanthosine 5'-phosphate. XTP + H2O <=> Xanthosine 5'-phosphate + Diphosphate (R02720, EC 3.6.1.66). Catalysed by XTP/dITP diphosphohydrolase: CDPW8_1822.
Pantetheine <=> Pantetheine 4'-phosphate. ATP + Pantetheine <=> ADP + Pantetheine 4'-phosphate (R02971, EC 2.7.1.33). Catalysed by type I pantothenate kinase: CDPW8_0897.
3-Mercaptolactate <=> Mercaptopyruvate. 3-Mercaptolactate + NAD+ <=> Mercaptopyruvate + NADH + H+ (R03104, EC 1.1.1.27). Catalysed by L-lactate dehydrogenase: ldh1, ldh2.
UDP-N-acetylmuramoyl-L-alanine <=> UDP-N-acetylmuramate. ATP + UDP-N-acetylmuramate + L-Alanine <=> ADP + Orthophosphate + UDP-N-acetylmuramoyl-L-alanine (R03193, EC 6.3.2.8). Catalysed by UDP-N-acetylmuramate--alanine ligase: murC (CDPW8_1585).
Carbamate <=> Carbamoyl phosphate. ATP + Carbamate <=> ADP + Carbamoyl phosphate (R01395, EC 6.3.5.5). Catalysed by carbamoyl-phosphate synthase large subunit: carB; carbamoyl-phosphate synthase small subunit: carA.
D-Allose 6-phosphate <=> D-Allulose 6-phosphate (R09030, EC 5.3.1.6). Catalysed by ribose 5-phosphate isomerase B: rpi.
L-Selenocysteine <=> L-Alanine + Hydrogen selenide. L-Selenocysteine + Reduced acceptor <=> Hydrogen selenide + L-Alanine + Acceptor (R03599, EC 4.4.1.16). Catalysed by cysteine desulfurase / selenocysteine lyase: sufS (CDPW8_1269).
Glutaminyl-tRNA <=> L-Glutamyl-tRNA(Gln). Glutaminyl-tRNA + L-Glutamate + Orthophosphate + ADP <=> L-Glutamyl-tRNA(Gln) + L-Glutamine + ATP + H2O (R03905, EC 6.3.5.7). Catalysed by aspartyl-tRNA(Asn)/glutamyl-tRNA(Gln) amidotransferase subunit A: gatA (CDPW8_1055); aspartyl-tRNA(Asn)/glutamyl-tRNA(Gln) amidotransferase subunit B: gatB (CDPW8_1065); aspartyl-tRNA(Asn)/glutamyl-tRNA(Gln) amidotransferase subunit C: gatC (CDPW8_1054).
GM3 <=> Lactosylceramide. Lactosylceramide + N-Acetylneuraminate <=> GM3 + H2O (R03491, EC 3.2.1.18). Catalysed by sialidase-1: CDPW8_0344, nanH.
L-Selenocystathionine <=> Selenohomocysteine. L-Selenocystathionine + H2O <=> Selenohomocysteine + Ammonia + Pyruvate (R04941, EC 4.4.1.13). Catalysed by cysteine-S-conjugate beta-lyase: aecD.
Selenohomocysteine <=> L-Selenomethionine. Selenohomocysteine + 5-Methyltetrahydropteroyltri-L-glutamate <=> L-Selenomethionine + Tetrahydropteroyltri-L-glutamate (R09365, EC 2.1.1.13). Catalysed by 5-methyltetrahydrofolate--homocysteine methyltransferase: metH.
L-Selenomethionine <=> Selenomethionyl-tRNA(Met). ATP + L-Selenomethionine + tRNA(Met) <=> AMP + Diphosphate + Selenomethionyl-tRNA(Met) (R04773, EC 6.1.1.10). Catalysed by methionyl-tRNA synthetase: metS (CDPW8_0844).
trans-3-Chloroallyl aldehyde <=> trans-3-Chloro-2-propene-1-ol. trans-3-Chloro-2-propene-1-ol + NAD+ <=> trans-3-Chloroallyl aldehyde + NADH + H+ (R05233, EC 1.1.1.1). Catalysed by alcohol dehydrogenase, propanol-preferring: adhA.
cis-3-Chloroallyl aldehyde <=> cis-3-Chloro-2-propene-1-ol. cis-3-Chloro-2-propene-1-ol + NAD+ <=> cis-3-Chloroallyl aldehyde + NADH + H+ (R05234, EC 1.1.1.1). Catalysed by alcohol dehydrogenase, propanol-preferring: adhA.
Cobalt-precorrin 3 <=> Cobalt-precorrin 4. Cobalt-precorrin 3 + S-Adenosyl-L-methionine <=> Cobalt-precorrin 4 + S-Adenosyl-L-homocysteine (R05809, EC 2.1.1.131). Catalysed by precorrin-2 C20-methyltransferase / precorrin-3B C17-methyltransferase: cobIJ.
(S)-2-Aminobutanoate <=> 2-Oxobutanoate. (S)-2-Aminobutanoate + 2-Oxoglutarate <=> 2-Oxobutanoate + L-Glutamate (R10991, EC 2.6.1.42). Catalysed by branched-chain amino acid aminotransferase: ilvE.

Other genes on the map
atpB (CDPW8_1019): F0F1 ATP synthase subunit A [K02108]
atpF (CDPW8_1021): F0F1 ATP synthase subunit B [K02109]
atpE (CDPW8_1020): F0F1 ATP synthase subunit C [K02110]
atpA (CDPW8_1023): F0F1 ATP synthase subunit alpha [K02111; EC 7.1.2.2, 7.2.2.1]
atpD (CDPW8_1025): F0F1 ATP synthase subunit beta [K02112; EC 7.1.2.2, 7.2.2.1]
atpH (CDPW8_1022): F0F1 ATP synthase subunit delta [K02113]
atpC (CDPW8_1026): F0F1 ATP synthase subunit epsilon [K02114]
atpG (CDPW8_1024): F0F1 ATP synthase subunit gamma [K02115]
ctaD (CDPW8_1836): cytochrome C oxidase subunit I [K02274; EC 7.1.1.9]
ctaC (CDPW8_1618): cytochrome C oxidase subunit II [K02275; EC 7.1.1.9]
ctaE (CDPW8_1616): cytochrome C oxidase subunit III [K02276; EC 7.1.1.9]
CDPW8_0521: putative isomerase [K02564; EC 3.5.99.6]
pbp2C (CDPW8_1592): putative penicillin-binding protein 2 [K03587; EC 3.4.16.4]
ndh (CDPW8_1195): NADH dehydrogenase [K03885; EC 1.6.5.9]
qcrC (CDPW8_1615): ubiquinol-cytochrome C reductase cytochrome C subunit [K03889; EC 7.1.1.8]
qcrA (CDPW8_1614): ubiquinol-cytochrome C reductase iron-sulfur protein [K03890; EC 7.1.1.8]
qcrB (CDPW8_1613): ubiquinol-cytochrome C reductase cytochrome B subunit [K03891; EC 7.1.1.8]
pbp2A (CDPW8_0041): putative secreted penicillin-binding protein 2 [K05364]
CDPW8_0637: D-alanyl-D-alanine carboxypeptidase [K07258; EC 3.4.16.4]
CDPW8_1968: putative D-Ala D-Ala carboxypeptidase [K07259; EC 3.4.16.4, 3.4.21.-]
aftA (CDPW8_0122): arabinofuranosyl transferase A [K13686; EC 2.4.2.46]
CDPW8_2160: arabinofuranosyltrasnferase [K13687; EC 2.4.2.-]
CDPW8_0706: hypothetical protein [K22769; EC 1.14.19.-]
CDPW8_0705: putative oxidoreductase [K22770]
ctaF (CDPW8_1617): cytochrome C oxidase subunit [K27109; EC 7.1.1.9]
lytR1 (CDPW8_0680): membrane-bound protein [K27775]

Modules complete in this genome
Valine/isoleucine biosynthesis, pyruvate => valine / 2-oxobutanoate => isoleucine (M00019)
Serine biosynthesis, glycerate-3P => serine (M00020)
Cysteine biosynthesis, serine => cysteine (M00021)
Shikimate pathway, phosphoenolpyruvate + erythrose-4P => chorismate (M00022)
Tryptophan biosynthesis, chorismate => tryptophan (M00023)
C10-C20 isoprenoid biosynthesis, bacteria (M00364)
C10-C20 isoprenoid biosynthesis, archaea (M00365)
Histidine biosynthesis, PRPP => histidine (M00026)
Ornithine biosynthesis, glutamate => ornithine (M00028)
De novo purine biosynthesis, PRPP + glutamine => IMP (M00048)
Adenine ribonucleotide biosynthesis, IMP => ADP,ATP (M00049)
Guanine ribonucleotide biosynthesis, IMP => GDP,GTP (M00050)
Deoxyribonucleotide biosynthesis, ADP/GDP/CDP/UDP => dATP/dGTP/dCTP/dUTP (M00053)
beta-Oxidation, acyl-CoA synthesis (M00086)
C1-unit interconversion, prokaryotes (M00140)
Citrate cycle, first carbon oxidation, oxaloacetate => 2-oxoglutarate (M00010)
Citrate cycle, second carbon oxidation, 2-oxoglutarate => oxaloacetate (M00011)
Glycolysis, core module involving three-carbon compounds (M00002)
Gluconeogenesis, oxaloacetate => fructose-6P (M00003)
Pentose phosphate pathway (Pentose phosphate cycle) (M00004)
PRPP biosynthesis, ribose-5P => PRPP (M00005)
Pentose phosphate pathway, oxidative phase, glucose-6P => ribulose-5P (M00006)
Glycolysis (Embden-Meyerhof pathway), glucose => pyruvate (M00001)
Pentose phosphate pathway, non-oxidative phase, fructose-6P => ribose-5P (M00007)
Citrate cycle (TCA cycle, Krebs cycle) (M00009)
Proline biosynthesis, glutamate => proline (M00015)
Lysine biosynthesis, succinyl-DAP pathway, aspartate => lysine (M00016)
Threonine biosynthesis, aspartate => homoserine => threonine (M00018)
Coenzyme A biosynthesis, pantothenate => CoA (M00120)
Cobalamin biosynthesis, cobyrinate a,c-diamide => cobalamin (M00122)
Biotin biosynthesis, pimeloyl-ACP/CoA => biotin (M00123)
C5 isoprenoid biosynthesis, non-mevalonate pathway (M00096)
Propanoyl-CoA metabolism, propanoyl-CoA => succinyl-CoA (M00741)
Cytochrome bc1 complex respiratory unit (M00151)
Cytochrome c oxidase, prokaryotes (M00155)
UDP-Glc biosynthesis, Glc => UDP-Glc (M00549)
Betaine biosynthesis, choline => betaine (M00555)
Galactose degradation, Leloir pathway, galactose => alpha-D-glucose-1P (M00632)
UDP-Gal biosynthesis, Gal => UDP-Gal (M00554)
Isoleucine biosynthesis, threonine => 2-oxobutanoate => isoleucine (M00570)
F-type ATPase, prokaryotes and chloroplasts (M00157)
Biotin biosynthesis, BioW pathway, pimelate => pimeloyl-CoA => biotin (M00577)
Phosphate acetyltransferase-acetate kinase pathway, acetyl-CoA => acetate (M00579)
Leucine biosynthesis, 2-oxoisovalerate => 2-oxoisocaproate (M00432)
Fatty acid biosynthesis, elongation (M00083)
CAM (Crassulacean acid metabolism), dark (M00168)
Pyruvate oxidation, pyruvate => acetyl-CoA (M00307)
Arginine biosynthesis, ornithine => arginine (M00844)
Glycogen degradation, glycogen => glucose-6P (M00855)
dTDP-L-Rha biosynthesis, Glc-1P => dTDP-L-Rha (M00793)
Lipoic acid biosynthesis, plants and bacteria, octanoyl-ACP => dihydrolipoyl-E2/H (M00881)
Pyrimidine deoxyribonucleotide biosynthesis, UDP => dTTP (M00938)
Heme biosynthesis, bacteria, glutamyl-tRNA => coproporphyrin III => heme (M00926)
UDP-GlcNAc biosynthesis, prokaryotes, Fru-6P => UDP-GlcNAc (M00909)
Pyridoxal phosphate biosynthesis, R5P + glyceraldehyde-3P + glutamine => pyridoxal-P (M00916)
UDP-MurNAc biosynthesis, Fru-6P => UDP-MurNAc (M00995)
Galactofuranan biosynthesis, decaprenyl phosphate + UDP-GlcNAc (+ dTDP-Rha/UDP-Galf) => GL-5 (M00888)
Mycolic acid biosynthesis, meromycolic acid + alpha-carboxyacyl-CoA + trehalose => TMM => TDM/mAGP/GMM (M00887)
UDP-Galf biosynthesis, UDP-Glc => UDP-Galf (M01004)
GDP-Man biosynthesis, Fru-6P => GDP-Man (M01000)

Related pathways
Glycolysis / Gluconeogenesis; Citrate cycle (TCA cycle); Pentose phosphate pathway; Pentose and glucuronate interconversions; Fructose and mannose metabolism; Galactose metabolism; Ascorbate and aldarate metabolism; Fatty acid biosynthesis; Fatty acid degradation; Ubiquinone and other terpenoid-quinone biosynthesis; Oxidative phosphorylation; Arginine biosynthesis; Purine metabolism; Pyrimidine metabolism; Alanine, aspartate and glutamate metabolism; Glycine, serine and threonine metabolism; Monobactam biosynthesis; Cysteine and methionine metabolism; Valine, leucine and isoleucine degradation; Valine, leucine and isoleucine biosynthesis; Lysine biosynthesis; Lysine degradation; Arginine and proline metabolism; Carbapenem biosynthesis; Histidine metabolism; Tyrosine metabolism; Tryptophan metabolism; Phenylalanine, tyrosine and tryptophan biosynthesis; Novobiocin biosynthesis; Taurine and hypotaurine metabolism; Selenocompound metabolism; Cyanoamino acid metabolism; D-Amino acid metabolism; Glutathione metabolism; Starch and sucrose metabolism; Other glycan degradation; Other types of O-glycan biosynthesis; Mannose type O-glycan biosynthesis; Amino sugar and nucleotide sugar metabolism; Streptomycin biosynthesis; Polyketide sugar unit biosynthesis; Acarbose and validamycin biosynthesis; O-Antigen nucleotide sugar biosynthesis; O-Antigen repeat unit biosynthesis; Exopolysaccharide biosynthesis; Peptidoglycan biosynthesis; Teichoic acid biosynthesis; Glycerolipid metabolism; Inositol phosphate metabolism; Glycerophospholipid metabolism; Sphingolipid metabolism; Pyruvate metabolism; Chloroalkane and chloroalkene degradation; Naphthalene degradation; Glyoxylate and dicarboxylate metabolism; Nitrotoluene degradation; Propanoate metabolism; Butanoate metabolism; C5-Branched dibasic acid metabolism; One carbon pool by folate; Methane metabolism; Carbon fixation by Calvin cycle; Other carbon fixation pathways; Thiamine metabolism; Riboflavin metabolism; Vitamin B6 metabolism; Nicotinate and nicotinamide metabolism; Pantothenate and CoA biosynthesis; Biotin metabolism; Lipoic acid metabolism; Folate biosynthesis; Porphyrin metabolism; Terpenoid backbone biosynthesis; Nitrogen metabolism; Sulfur metabolism; Biosynthesis of unsaturated fatty acids
